One subsystem of AGORA2 Escherichia coli O104 H4 str Ec11 4984, a genome-scale metabolic model of Escherichia coli O104 H4 str Ec11 4984, version 2.01: 4 reactions and 6 genes.

reaction | equation | compartment | EC | gene rule | PMID
Adenine Phosphoribosyltransferase | Adenine + 5-Phospho-alpha-D-ribose 1-diphosphate → AMP + Diphosphate | cytosol | 2.4.2.7, 2.4.2.8 | BAE68_RS20875 or WP_000127356.1 | -
Guanine Phosphoribosyltransferase | Guanine + 5-Phospho-alpha-D-ribose 1-diphosphate → GMP + Diphosphate | cytosol | 2.4.2.22, 2.4.2.7, 2.4.2.8 | BAE68_RS19035 or BAE68_RS19720 | -
Hypoxanthine Phosphoribosyltransferase (Hypoxanthine) | Hypoxanthine + 5-Phospho-alpha-D-ribose 1-diphosphate → IMP + Diphosphate | cytosol | 2.4.2.8 | BAE68_RS19035 | -
uracil phosphoribosyltransferase | 5-Phospho-alpha-D-ribose 1-diphosphate + uracil → Diphosphate + UMP | cytosol | 2.4.2.9 | unknown gene and (BAE68_RS07335 or WP_001386982.1) | -

Subsystem: Nucleotide salvage pathway